Amino sugar and nucleotide sugar metabolism in an organism or community that the file does not name
Subsystem of bin49.fa_assembly.RAST.mdl (vicru93/Community-scale-metabolic-modelling-in-AD), a genome-scale metabolic model of an organism or community that the file does not name. It holds 6 reactions and 7 genes.
The model file names no subsystems; reactions are grouped by the subsystem or pathway that their identifiers have in BiGG, VMH, KEGG or MetaCyc, so a group may be only a fragment of its pathway.

1. N-Acetyl-D-glucosamine-6-phosphate amidohydrolase (rxn01484_c0), EC 3.5.1.25
   H2O + N-Acetyl-D-glucosamine 6-phosphate <-> Acetate + D-Glucosamine phosphate  (cytosol)
   Genes: bin49.fa_assembly.RAST.CDS.1947 and bin49.fa_assembly.RAST.CDS.1947_mRNA

2. D-Glucosamine 1-phosphate 1,6-phosphomutase (rxn01485_c0), EC 5.4.2.10
   D-Glucosamine1-phosphate <-> D-Glucosamine phosphate  (cytosol)
   Genes: bin49.fa_assembly.RAST.CDS.2380_mRNA and bin49.fa_assembly.RAST.CDS.2380

3. Acetyl-CoA:D-glucosamine-1-phosphate N-acetyltransferase (rxn03638_c0), EC 2.3.1.157
   Acetyl-CoA + D-Glucosamine1-phosphate -> CoA + H+ + N-Acetyl-D-glucosamine1-phosphate  (cytosol)
   Genes: bin49.fa_assembly.RAST.CDS.1824

4. UTP:N-acetyl-alpha-D-glucosamine-1-phosphate uridylyltransferase (rxn00293_c0), EC 2.7.7.23
   UTP + N-Acetyl-D-glucosamine1-phosphate -> PPi + UDP-N-acetylglucosamine  (cytosol)
   Genes: bin49.fa_assembly.RAST.CDS.1824

5. Phosphoenolpyruvate:UDP-N-acetyl-D-glucosamine 1-carboxyvinyl-transferase (rxn00461_c0), EC 2.5.1.7
   UDP-N-acetylglucosamine + Phosphoenolpyruvate -> Phosphate + UDP-N-acetylglucosamine enolpyruvate  (cytosol)
   Genes: bin49.fa_assembly.RAST.CDS.753 and bin49.fa_assembly.RAST.CDS.753_mRNA

6. UDP-N-acetyl-D-glucosamine 4-epimerase (rxn00295_c0), EC 5.1.3.7, 5.1.3.2
   UDP-N-acetylglucosamine -> UDP-N-acetyl-D-galactosamine  (cytosol)